AGORA2 Clostridium botulinum B1 str Okra: Flavonoid, isoflavonoid, and polyphenol metabolism
Organism: Clostridium botulinum B1 str Okra
17 reactions and 16 genes.

- S-Adenosyl-L-methionine + zymosterol ⇌ S-Adenosyl-L-homocysteine + Fecosterol + H+ in the cytosol. S-Adenosyl-L-methionine:zymosterol C-methyltransferase, encoded by WP_015957579.1 or CLD_RS04140.
- S-Adenosyl-L-methionine + Cycloartenol ⇌ 24-Methylenecycloartanol + S-Adenosyl-L-homocysteine + H+ in the cytosol. S-Adenosyl-L-methionine: Cycloartenol Methyltransferase, encoded by CLD_RS04140 or WP_015957579.1.
- 16-Methoxy-2,3-dihydro-3-hydroxytabersonine + S-Adenosyl-L-methionine ⇌ S-Adenosyl-L-homocysteine + Deacetoxyvindoline + H+ in the cytosol. S-adenosyl-L-methionine:16-methoxy-2,3-dihydro-3-hydroxytabersonine N-methyltransferase, encoded by WP_003356105.1 or CLD_RS02485.
- S-Adenosyl-L-methionine + Apigenin ⇌ Acacetin + S-Adenosyl-L-homocysteine + H+ in the cytosol. S-Adenosyl-L-methionine:5,7,4-trihydroxyflavone 4-O-methyltransferase, encoded by CLD_RS03410.
- Deoxylimonate + H2O ⇌ Deoxylimononic acid D-ring-lactone + H+ in the cytosol. Deoxylimonate A-ring-lactonohydrolase, encoded by CLD_RS02865.
- gamma-Coniceine + NADPH ⇌ Coniine + NADP+ in the cytosol. Gamma-Coniceine reductase, encoded by WP_003406051.1.
- Caffeoyl-CoA + Pelargonidin 3,5-di-beta-D-glucoside ⇌ CoA + H+ + Pelargonidin 3-glucoside 5-caffeoylglucoside in the cytosol. hydroxycinnamoyl-CoA:anthocyanidin 3,5-diglucoside 5-O-glucoside-6-O-hydroxycinnamoyltransferase, encoded by CLD_RS18220.
- Caffeoyl-CoA + Delphinidin 3,5-diglucoside ⇌ CoA + Delphinidin 3-glucoside 5-caffoyl-glucoside + H+ in the cytosol. hydroxycinnamoyl-CoA:anthocyanidin 3,5-diglucoside 5-O-glucoside-6-O-hydroxycinnamoyltransferase, encoded by CLD_RS18220.
- 4-coumaroyl-CoA(4-) + Pelargonidin 3,5-di-beta-D-glucoside ⇌ Pelargonidin 3-O-beta-D-glucoside 5-O-(6-coumaroyl-beta-D-glucoside) + CoA in the cytosol. hydroxycinnamoyl-CoA:anthocyanidin 3,5-diglucoside 5-O-glucoside-6-O-hydroxycinnamoyltransferase, encoded by CLD_RS18220.
- 4-coumaroyl-CoA(4-) + Delphinidin 3,5-diglucoside ⇌ Delphinidin 3-O-beta-D-glucoside 5-O-(6-coumaroyl-beta-D-glucoside) + CoA in the cytosol. hydroxycinnamoyl-CoA:anthocyanidin 3,5-diglucoside 5-O-glucoside-6-O-hydroxycinnamoyltransferase, encoded by CLD_RS18220.
- Caffeoyl-CoA + Cyanin ⇌ Cyanidin 3-glucoside 5-caffeoylglucoside + CoA + H+ in the cytosol. hydroxycinnamoyl-CoA:anthocyanidin 3,5-diglucoside 5-O-glucoside-6-O-hydroxycinnamoyltransferase, encoded by CLD_RS18220.
- 4-coumaroyl-CoA(4-) + Cyanin ⇌ Cyanidin 3-O-beta-D-glucoside 5-O-(6-coumaroyl-beta-D-glucoside) + CoA in the cytosol. hydroxycinnamoyl-CoA:anthocyanidin 3,5-diglucoside 5-O-glucoside-6-O-hydroxycinnamoyltransferase, encoded by CLD_RS18220.
- NAD+ + (R)-Mandelate ⇌ Benzoylformate + H+ + NADH in the cytosol. (R)-mandelate:NAD+ 2-oxidoreductase, encoded by CLD_RS16010 or WP_003357473.1.
- H2O + NAD+ + (R)-(+)-Citronellal ⇌ Citronellate + 2 H+ + NADH in the cytosol. (R)-(+)-Citronellal:NAD+ Oxidoreductase, encoded by WP_003357473.1 or CLD_RS16010.
- H2O + NAD+ + (S)-3,7-Dimethyloct-6-enal ⇌ Citronellate + 2 H+ + NADH in the cytosol. (S)-(-)-Citronellal:NAD+ Oxidoreductase, encoded by WP_003357473.1 or CLD_RS16010.
- NADP+ + Thiomorpholine 3-carboxylate ⇌ 3,4-Dehydrothiomorpholine-3-carboxylate + H+ + NADPH in the cytosol. thiomorpholine-3-carboxylate:NADP+ 5,6-oxidoreductase, encoded by WP_003402199.1 or WP_003401435.1 or WP_003400975.1 or WP_012340081.1 or WP_003399668.1 or WP_003402513.1.
- NAD+ + Thiomorpholine 3-carboxylate ⇌ 3,4-Dehydrothiomorpholine-3-carboxylate + H+ + NADH in the cytosol. thiomorpholine-3-carboxylate:NAD+ 5,6-oxidoreductase, encoded by WP_003402513.1 or WP_003399668.1 or WP_003401435.1 or WP_003400975.1 or WP_012340081.1 or WP_003402199.1.